One subsystem of 665950.0 (lanl/friendlyNets), a genome-scale metabolic model of Lachnospiraceae bacterium 3_1_46FAA: 21 reactions and 18 genes.
The model file names no subsystems; reactions are grouped by the subsystem or pathway that their identifiers have in BiGG, VMH, KEGG or MetaCyc, so a group may be only a fragment of its pathway.

1. ATP:shikimate 3-phosphotransferase, EC 2.7.1.71
   Shikimate + ATP → 3-phosphoshikimate + ADP + H+  (cytosol)
   Genes: EGG81476.1 or EGG83153.1

2. Phosphoenolpyruvate:3-phosphoshikimate 5-O-(1-carboxyvinyl)-transferase, EC 2.5.1.19
   Phosphoenolpyruvate + 3-phosphoshikimate ⇌ Phosphate + 5-O--1-Carboxyvinyl-3-phosphoshikimate  (cytosol)
   Genes: EGG80748.1

3. 5-O-(1-Carboxyvinyl)-3-phosphoshikimate phosphate-lyase (chorismate-forming), EC 4.2.3.5
   5-O--1-Carboxyvinyl-3-phosphoshikimate → Phosphate + Chorismate  (cytosol)
   Genes: EGG84301.1

4. Chorismate pyruvate-lyase (amino-accepting), EC 4.1.3.27
   Chorismate + L-Glutamine → Anthranilate + Pyruvate + L-Glutamate + H+  (cytosol)
   Genes: EGG88736.1 and EGG88735.1

5. N-(5-Phospho-D-ribosyl)anthranilate:pyrophosphate phosphoribosyl-transferase, EC 2.4.2.18
   Anthranilate + PRPP → PPi + H+ + N-5-phosphoribosyl-anthranilate  (cytosol)
   Genes: EGG88734.1

6. N-(5-Phospho-beta-D-ribosyl)anthranilate ketol-isomerase, EC 5.3.1.24
   N-5-phosphoribosyl-anthranilate ⇌ 1-(2-carboxyphenylamino)-1-deoxyribulose 5-phosphate  (cytosol)
   Genes: EGG88732.1

7. 1-(2-Carboxyphenylamino)-1-deoxy-D-ribulose-5-phosphate carboxy-lyase(cyclizing), EC 4.1.1.48
   H+ + 1-(2-carboxyphenylamino)-1-deoxyribulose 5-phosphate → H2O + CO2 + Indoleglycerol phosphate  (cytosol)
   Genes: EGG88733.1

8. (1S,2R)-1-C-(indol-3-yl)glycerol 3-phosphate D-glyceraldehyde-3-phosphate-lyase, EC 4.1.2.8, 4.2.1.20
   Indoleglycerol phosphate ⇌ Glyceraldehyde3-phosphate + indol  (cytosol)
   Genes: EGG88731.1 and EGG88730.1

9. L-serine hydro-lyase (adding indole; L-tryptophan-forming), EC 4.2.1.122, 4.2.1.20
   L-Serine + indol → L-Tryptophan + H2O  (cytosol)
   Genes: EGG88731.1 and EGG88730.1

10. Chorismate pyruvatemutase, EC 5.4.99.5
   Chorismate → Prephenate  (cytosol)
   Genes: EGG81476.1 or EGG84340.1 or EGG84340.1

11. Prephenate:NAD+ oxidoreductase(decarboxylating), EC 1.3.1.12
   NAD + Prephenate → NADH + p-hydroxyphenylpyruvate + CO2  (cytosol)
   Genes: EGG80747.1 or EGG80748.1

12. Prephenate:NADP+ oxidoreductase(decarboxylating), EC 1.3.1.13
   NADP + Prephenate → NADPH + CO2 + p-hydroxyphenylpyruvate  (cytosol)
   Genes: EGG80747.1

13. prephenate hydro-lyase (decarboxylating; phenylpyruvate-forming), EC 4.2.1.51, 4.2.1.91
   H+ + Prephenate → Phenylpyruvate + H2O + CO2  (cytosol)
   Genes: EGG81476.1 or EGG84340.1 or EGG84340.1

14. chorismate pyruvate-lyase (amino-accepting; anthranilate-forming), EC 4.1.3.27
   NH3 + Chorismate → H2O + Pyruvate + H+ + Anthranilate  (cytosol)
   Genes: EGG88736.1 and EGG88735.1

15. Shikimate:NADP+ 3-oxidoreductase, EC 1.1.1.25, 1.1.1.282
   NADP + Shikimate ⇌ 3-Dehydroshikimate + NADPH + H+  (cytosol)
   Genes: EGG83215.1

16. shikimate:NAD+ 3-oxidoreductase, EC 1.1.1.-, 1.1.1.282
   NAD + Shikimate ⇌ NADH + H+ + 3-Dehydroshikimate  (cytosol)
   Genes: EGG83215.1

17. L-quinate:NAD+ 3-oxidoreductase, EC 1.1.1.24, 1.1.1.282
   Quinate + NAD ⇌ NADH + H+ + 5-Dehydroquinate  (cytosol)
   Genes: EGG83215.1

18. 3-Dehydroquinate hydro-lyase, EC 4.2.1.10
   5-Dehydroquinate → H2O + 3-Dehydroshikimate  (cytosol)
   Genes: EGG84936.1

19. L-quinate:NADP+ 3-oxidoreductase, EC 1.1.1.282
   NADP + Quinate ⇌ NADPH + H+ + 5-Dehydroquinate  (cytosol)
   Genes: EGG83215.1

20. Phosphoenolpyruvate:D-erythrose-4-phosphate C-(1-carboxyvinyl)transferase (phosphate hydrolysing, 2-carboxy-2-oxoethyl-forming), EC 2.5.1.54, 4.1.2.15
   H2O + Phosphoenolpyruvate + D-Erythrose4-phosphate → Phosphate + DAHP  (cytosol)
   Genes: EGG84337.1 and EGG80725.1

21. 2-Dehydro-3-deoxy-D-arabino-heptonate 7-phosphate phosphate-lyase (cyclyzing), EC 4.2.3.4
   DAHP → 5-Dehydroquinate + Phosphate  (cytosol)
   Genes: EGG80726.1

Subsystem: Phenylalanine, tyrosine and tryptophan biosynthesis